One subsystem of AGORA2 Enterobacter hormaechei FDAARGOS 68, a genome-scale metabolic model of Enterobacter hormaechei FDAARGOS 68, version 2.01: 8 reactions and 15 genes.

1. (5-Glutamyl)-peptide:amino-acid 5-glutamyltransferase, EC 2.3.2.2
   L-3-Cyanoalanine + L-glutamate + proton <-> gamma-Glutamyl-beta-cyanoalanine + Water  (cytosol)
   Genes: Enterobacter_hormaechei_FDAARGOS_68__.RAST.CDS.3258 or Enterobacter_hormaechei_FDAARGOS_68__.RAST.CDS.114

2. (5-Glutamyl)-peptide:amino-acid 5-glutamyltransferase, EC 2.3.2.2
   L-3-Cyanoalanine + L-glutamate + 2 proton -> gamma-Glutamyl-3-aminopropiononitrile + Carbon dioxide + Water  (cytosol)
   Genes: Enterobacter_hormaechei_FDAARGOS_68__.RAST.CDS.3258 or Enterobacter_hormaechei_FDAARGOS_68__.RAST.CDS.114

3. Alanyl Aminopeptidase (Cys-Gly), EC 3.4.11.1, 3.4.11.2, 3.4.11.23, 3.4.13.-, 3.4.13.18
   L-cysteinylglycine + Water -> L-cysteine + Glycine  (cytosol)
   Genes: Enterobacter_hormaechei_FDAARGOS_68__.RAST.CDS.3307 or (Enterobacter_hormaechei_FDAARGOS_68__.RAST.CDS.1071 or Enterobacter_hormaechei_FDAARGOS_68__.RAST.CDS.315) or Enterobacter_hormaechei_FDAARGOS_68__.RAST.CDS.2897 or Enterobacter_hormaechei_FDAARGOS_68__.RAST.CDS.2559 or Enterobacter_hormaechei_FDAARGOS_68__.RAST.CDS.3243 or Enterobacter_hormaechei_FDAARGOS_68__.RAST.CDS.2695 or Enterobacter_hormaechei_FDAARGOS_68__.RAST.CDS.1022 or (Enterobacter_hormaechei_FDAARGOS_68__.RAST.CDS.2695 or Enterobacter_hormaechei_FDAARGOS_68__.RAST.CDS.3726)

4. Gamma-Glutamylcysteine Synthetase, EC 6.3.2.2
   ATP + L-cysteine + L-glutamate -> ADP + gamma-L-Glutamyl-L-cysteine + proton + hydrogenphosphate  (cytosol)
   Genes: Enterobacter_hormaechei_FDAARGOS_68__.RAST.CDS.805

5. Glutathione Synthetase, EC 6.3.2.3
   ATP + gamma-L-Glutamyl-L-cysteine + Glycine -> ADP + Reduced glutathione + proton + hydrogenphosphate  (cytosol)
   Genes: Enterobacter_hormaechei_FDAARGOS_68__.RAST.CDS.565

6. Glutathione Peroxidase, EC 1.11.1.9
   2 Reduced glutathione + Hydrogen peroxide -> Oxidized glutathione + 2 Water  (cytosol)
   Genes: Enterobacter_hormaechei_FDAARGOS_68__.RAST.CDS.2299

7. glutathione disulfide reductase, EC 1.8.1.7
   2 Reduced glutathione + Nicotinamide adenine dinucleotide phosphate <-> Oxidized glutathione + proton + Nicotinamide adenine dinucleotide phosphate - reduced  (cytosol)
   Genes: Enterobacter_hormaechei_FDAARGOS_68__.RAST.CDS.46

8. Gamma-glutamyltransferase, EC 2.3.2.2
   L-cysteinylglycine + L-glutamate -> Reduced glutathione + Water  (cytosol)
   Genes: Enterobacter_hormaechei_FDAARGOS_68__.RAST.CDS.114 or Enterobacter_hormaechei_FDAARGOS_68__.RAST.CDS.3258

Genes: Enterobacter_hormaechei_FDAARGOS_68__.RAST.CDS.3258, Enterobacter_hormaechei_FDAARGOS_68__.RAST.CDS.114, Enterobacter_hormaechei_FDAARGOS_68__.RAST.CDS.3307, Enterobacter_hormaechei_FDAARGOS_68__.RAST.CDS.1071, Enterobacter_hormaechei_FDAARGOS_68__.RAST.CDS.315, Enterobacter_hormaechei_FDAARGOS_68__.RAST.CDS.2897, Enterobacter_hormaechei_FDAARGOS_68__.RAST.CDS.2559, Enterobacter_hormaechei_FDAARGOS_68__.RAST.CDS.3243, Enterobacter_hormaechei_FDAARGOS_68__.RAST.CDS.2695, Enterobacter_hormaechei_FDAARGOS_68__.RAST.CDS.1022, Enterobacter_hormaechei_FDAARGOS_68__.RAST.CDS.3726, Enterobacter_hormaechei_FDAARGOS_68__.RAST.CDS.805, Enterobacter_hormaechei_FDAARGOS_68__.RAST.CDS.2299, Enterobacter_hormaechei_FDAARGOS_68__.RAST.CDS.46, Enterobacter_hormaechei_FDAARGOS_68__.RAST.CDS.565

Subsystem: Glutathione metabolism